Path2Models BMID000000140602: Aminoacyl-tRNA biosynthesis
Organism: Burkholderia gladioli (strain BSR3)
27 reactions and 61 genes.
The model assigns no subsystems; reactions are grouped by the KEGG pathway of their KEGG reaction, so a group may be only a fragment of its pathway. Arrows are two-way because the pipeline did not curate directions.

1. selenophosphate:L-seryl-tRNASec selenium transferase, EC 2.9.1.1
   H(+) + phosphate + L-selenocysteinyl-tRNA(Sec) ⇌ selenophosphate + L-seryl-tRNA(Sec)  (intracellular)
   Genes: bgla_2g17850 or MetaCyc_GHSQ_5757_MONOMER
   KEGG R08219

2. L-serine:tRNASec ligase (AMP-forming), EC 6.1.1.11
   H(+) + ATP + L-serine + tRNA(Sec) ⇌ diphosphate(3-) + AMP + L-seryl-tRNA(Sec)  (intracellular)
   Genes: bgla_1g08820 or MetaCyc_GHSQ_898_MONOMER or MetaCyc_GHSQ_1599_MONOMER
   KEGG R08218

3. L-glutamate:tRNA(Glu) ligase (AMP-forming), EC 6.1.1.17, 6.1.1.24
   ATP + L-glutamate + tRNA(Glu) ⇌ diphosphate(3-) + AMP + L-glutamyl-tRNA(Glu)  (intracellular)
   Genes: bgla_1g26050 or MetaCyc_GHSQ_2655_MONOMER or MetaCyc_GHSQ_3062_MONOMER
   KEGG R05578

4. Glu-tRNA(Gln):L-glutamine amido-ligase(ADP-forming), EC 6.3.5.7
   H2O + ATP + L-glutamine zwitterion + L-glutamyl-tRNA(Glu) ⇌ 2 H(+) + ADP + L-glutamate + Gln-tRNA(Gln) + phosphate  (intracellular)
   Genes: bgla_1g09350 or bgla_1g38130 or bgla_1g38140 or bgla_1g38150 or MetaCyc_GHSQ_3890_MONOMER or MetaCyc_GHSQ_3891_MONOMER
   KEGG R03905

5. L-Glutamine:tRNA(Gln) ligase (AMP-forming), EC 6.1.1.18
   H(+) + diphosphate(3-) + AMP + Gln-tRNA(Gln) ⇌ ATP + L-glutamine zwitterion + tRNA(Gln)  (intracellular)
   Genes: bgla_1g17040 or MetaCyc_GHSQ_1735_MONOMER or MetaCyc_GHSQ_3062_MONOMER
   KEGG R03652

6. Asp-tRNA(Asn):L-glutamine amido-ligase (ADP-forming), EC 6.3.5.6
   H2O + ATP + L-glutamine zwitterion + L-aspartyl-tRNA(Asn) ⇌ 2 H(+) + ADP + L-glutamate + Asn-tRNA(Asn) + phosphate  (intracellular)
   Genes: bgla_1g09350 or bgla_1g38130 or bgla_1g38140 or bgla_1g38150 or MetaCyc_GHSQ_3890_MONOMER or MetaCyc_GHSQ_3891_MONOMER
   KEGG R04212

7. L-Asparagine:tRNA(Asn) ligase (AMP-forming), EC 6.1.1.22
   H(+) + diphosphate(3-) + AMP + Asn-tRNA(Asn) ⇌ L-asparagine zwitterion + ATP + tRNA(Asn)  (intracellular)
   KEGG R03648

8. L-Aspartate:tRNAAsp ligase (AMP-forming), EC 6.1.1.-, 6.1.1.23
   ATP + L-aspartate(1-) + tRNA(Asn) ⇌ diphosphate(3-) + AMP + L-aspartyl-tRNA(Asn)  (intracellular)
   KEGG R03647

9. L-Aspartate:tRNA(Asp) ligase (AMP-forming), EC 6.1.1.12, 6.1.1.23
   ATP + L-aspartate(1-) + tRNA(Asp) ⇌ diphosphate(3-) + AMP + L-aspartyl-tRNA(Asn)  (intracellular)
   Genes: bgla_1g34350 or MetaCyc_GHSQ_3509_MONOMER
   KEGG R05577

10. L-Isoleucine:tRNA(Ile) ligase (AMP-forming), EC 6.1.1.5
   H(+) + diphosphate(3-) + AMP + L-isoleucyl-tRNA(Ile) ⇌ L-isoleucine zwitterion + ATP + tRNA(Ile)  (intracellular)
   Genes: bgla_1g32150 or MetaCyc_GHSQ_3286_MONOMER
   KEGG R03656

11. L-Histidine:tRNA(His) ligase (AMP-forming), EC 6.1.1.21
   H(+) + diphosphate(3-) + AMP + L-histidyl-tRNA(His) ⇌ L-histidine zwitterion + ATP + tRNA(His)  (intracellular)
   Genes: bgla_1g22880 or MetaCyc_GHSQ_2327_MONOMER
   KEGG R03655

12. L-Phenylalanine:tRNA(Ala) ligase (AMP-forming), EC 6.1.1.20
   H(+) + diphosphate(3-) + AMP + L-phenylalanyl-tRNA(Phe) ⇌ ATP + tRNA(Phe) + L-phenylalanine  (intracellular)
   Genes: bgla_1g17770 or bgla_1g17780 or MetaCyc_GHSQ_1808_MONOMER or MetaCyc_GHSQ_1809_MONOMER
   KEGG R03660

13. L-Arginine:tRNA(Arg) ligase (AMP-forming), EC 6.1.1.19
   2 H(+) + diphosphate(3-) + AMP + Arg-tRNA(Arg) ⇌ ATP + L-argininium(1+) + tRNA(Arg)  (intracellular)
   Genes: bgla_1g36110 or MetaCyc_GHSQ_3686_MONOMER
   KEGG R03646

14. L-Cysteine:tRNA(Cys) ligase (AMP-forming), EC 6.1.1.16
   H(+) + ATP + L-cysteine zwitterion + tRNA(Cys) ⇌ diphosphate(3-) + AMP + L-cysteinyl-tRNA(Cys)  (intracellular)
   Genes: bgla_1g26520 or bgla_2g01580 or MetaCyc_GHSQ_4123_MONOMER or MetaCyc_GHSQ_1305_MONOMER or MetaCyc_GHSQ_2703_MONOMER
   KEGG R03650

15. glycine:tRNA(Gly) ligase (AMP-forming), EC 6.1.1.14
   H(+) + diphosphate(3-) + AMP + glycyl-tRNA(Gly) ⇌ glycine + ATP + tRNA(Gly)  (intracellular)
   Genes: bgla_1g34100 or bgla_1g34110 or MetaCyc_GHSQ_3484_MONOMER or MetaCyc_GHSQ_3485_MONOMER
   KEGG R03654

16. L-Serine:tRNA(Ser) ligase (AMP-forming), EC 6.1.1.11
   H(+) + diphosphate(3-) + AMP + L-seryl-tRNA(Ser) ⇌ ATP + L-serine + tRNA(Ser)  (intracellular)
   Genes: bgla_1g08820 or MetaCyc_GHSQ_898_MONOMER or MetaCyc_GHSQ_1599_MONOMER
   KEGG R03662

17. L-Methionine:tRNAMet ligase (AMP-forming), EC 6.1.1.10
   H(+) + diphosphate(3-) + AMP + Met-tRNA(Met) ⇌ ATP + L-methionine zwitterion + tRNA(Met)  (intracellular)
   Genes: bgla_1g31290 or MetaCyc_GHSQ_3195_MONOMER
   KEGG R03659

18. L-Valine:tRNAVal ligase (AMP-forming), EC 6.1.1.9
   H(+) + diphosphate(3-) + AMP + L-valyl-tRNA(Val) ⇌ L-valine zwitterion + ATP + tRNA(Val)  (intracellular)
   Genes: bgla_1g17450 or MetaCyc_GHSQ_1775_MONOMER
   KEGG R03665

19. L-Alanine:tRNA(Ala) ligase (AMP-forming), EC 6.1.1.7
   H(+) + diphosphate(3-) + AMP + Ala-tRNA(Ala) ⇌ ATP + L-alanine zwitterion + tRNA(Ala)  (intracellular)
   Genes: bgla_1g17080 or MetaCyc_GHSQ_1738_MONOMER
   KEGG R03038

20. L-Lysine:tRNALys ligase (AMP-forming), EC 6.1.1.6
   H(+) + ATP + L-lysinium(1+) + MNXM95609 ⇌ diphosphate(3-) + AMP + L-lysyl-tRNA(Lys)  (intracellular)
   Genes: bgla_1g27870 or MetaCyc_GHSQ_2838_MONOMER
   KEGG R03658

21. L-Leucine:tRNA(Leu) ligase (AMP-forming), EC 6.1.1.4
   H(+) + diphosphate(3-) + AMP + Leu-tRNA(Leu) ⇌ L-leucine zwitterion + ATP + tRNA(Leu)  (intracellular)
   Genes: bgla_1g05830 or MetaCyc_GHSQ_599_MONOMER
   KEGG R03657

22. L-Threonine:tRNA(Thr) ligase (AMP-forming), EC 6.1.1.3
   H(+) + diphosphate(3-) + AMP + L-threonyl-tRNA(Thr) ⇌ L-threonine zwitterion + ATP + tRNA(Thr)  (intracellular)
   Genes: bgla_1g17730 or bgla_2g01570 or MetaCyc_GHSQ_4122_MONOMER or MetaCyc_GHSQ_1804_MONOMER
   KEGG R03663

23. L-Tryptophan -tRNA(Trp) ligase (AMP-forming), EC 6.1.1.2
   H(+) + diphosphate(3-) + AMP + L-tryptophyl-tRNA(Trp) ⇌ ATP + tRNA(Trp) + L-tryptophan zwitterion  (intracellular)
   Genes: bgla_1g27660 or bgla_2g05360 or MetaCyc_GHSQ_4507_MONOMER or MetaCyc_GHSQ_2817_MONOMER
   KEGG R03664

24. L-Tyrosine:tRNA(Tyr) ligase (AMP-forming), EC 6.1.1.1
   H(+) + diphosphate(3-) + AMP + L-tyrosyl-tRNA(Tyr) ⇌ ATP + L-tyrosine zwitterion + tRNA(Tyr)  (intracellular)
   Genes: bgla_1g06110 or MetaCyc_GHSQ_628_MONOMER
   KEGG R02918

25. L-proline:tRNA(Pro) ligase (AMP-forming), EC 6.1.1.15
   H(+) + diphosphate(3-) + AMP + L-prolyl-tRNA(Pro) ⇌ L-proline + ATP + tRNA(Pro)  (intracellular)
   Genes: bgla_1g05260 or MetaCyc_GHSQ_541_MONOMER
   KEGG R03661

26. L-Glutamate:tRNA(Gln) ligase (AMP-forming), EC 6.1.1.24
   H(+) + ATP + tRNA(Gln) + L-glutamate ⇌ diphosphate(3-) + AMP + L-glutamyl-tRNA(Glu)  (intracellular)
   Genes: MetaCyc_GHSQ_3062_MONOMER
   KEGG R03651

27. 10-Formyltetrahydrofolate:L-methionyl-tRNA N-formyltransferase, EC 2.1.2.9
   (6S)-5,6,7,8-tetrahydrofolate + N-formylmethionyl-tRNA(fMet) ⇌ 10-formyltetrahydrofolate(2-) + Met-tRNA(Met)  (intracellular)
   Genes: bgla_1g23300 or bgla_1g38340
   KEGG R03940

Genes: bgla_2g17850, MetaCyc_GHSQ_5757_MONOMER, bgla_1g23300, bgla_1g38340, bgla_1g26050, MetaCyc_GHSQ_2655_MONOMER, MetaCyc_GHSQ_3062_MONOMER, bgla_1g32150, MetaCyc_GHSQ_3286_MONOMER, bgla_1g22880, MetaCyc_GHSQ_2327_MONOMER, bgla_1g17770, bgla_1g17780, MetaCyc_GHSQ_1808_MONOMER, MetaCyc_GHSQ_1809_MONOMER, bgla_1g36110, MetaCyc_GHSQ_3686_MONOMER, bgla_1g17040, MetaCyc_GHSQ_1735_MONOMER, bgla_1g26520, bgla_2g01580, MetaCyc_GHSQ_4123_MONOMER, MetaCyc_GHSQ_1305_MONOMER, MetaCyc_GHSQ_2703_MONOMER, bgla_1g34100, bgla_1g34110, MetaCyc_GHSQ_3484_MONOMER, MetaCyc_GHSQ_3485_MONOMER, bgla_1g34350, MetaCyc_GHSQ_3509_MONOMER, bgla_1g08820, MetaCyc_GHSQ_898_MONOMER, MetaCyc_GHSQ_1599_MONOMER, bgla_1g31290, MetaCyc_GHSQ_3195_MONOMER, bgla_1g17450, MetaCyc_GHSQ_1775_MONOMER, bgla_1g17080, MetaCyc_GHSQ_1738_MONOMER, bgla_1g27870, MetaCyc_GHSQ_2838_MONOMER, bgla_1g05830, MetaCyc_GHSQ_599_MONOMER, bgla_1g17730, bgla_2g01570, MetaCyc_GHSQ_4122_MONOMER, MetaCyc_GHSQ_1804_MONOMER, bgla_1g27660, bgla_2g05360, MetaCyc_GHSQ_4507_MONOMER, MetaCyc_GHSQ_2817_MONOMER, bgla_1g06110, MetaCyc_GHSQ_628_MONOMER, bgla_1g05260, MetaCyc_GHSQ_541_MONOMER, bgla_1g09350, bgla_1g38130, bgla_1g38140, bgla_1g38150, MetaCyc_GHSQ_3890_MONOMER, MetaCyc_GHSQ_3891_MONOMER